A KEGG organism pathway
Organism: Brugia malayi (filaria) (Eukaryotes > Animals > other Ecdysozoa > Nematodes)
The steps and any description are KEGG's general ones. This genome's genes are matched to them by orthology.
Only part of this genome's gene assignments is listed here.

[Reaction sequence 1]
Step 1: UMP <=> UDP. ATP + UMP <=> ADP + UDP (R00158, EC 2.7.4.14). Catalysed by UMP-CMP kinase: Bm3965 (BM_BM3965).
Step 2: UDP <=> UTP. ATP + UDP <=> ADP + UTP (R00156, EC 2.7.4.6). Catalysed by nucleoside-diphosphate kinase: Bma-ndk-1 (BM_BM13781), Bm8255 (BM_BM8255).
Step 3: UTP => CTP. ATP + UTP + Ammonia <=> ADP + Orthophosphate + CTP (R00571, EC 6.3.4.2). Catalysed by CTP synthase: Bma-ctps-1 (BM_BM13944). Alternatively: ATP + UTP + L-Glutamine + H2O <=> ADP + Orthophosphate + CTP + L-Glutamate (R00573, EC 6.3.4.2). Catalysed by CTP synthase: Bma-ctps-1.
Step 4: CTP <=> CDP. ATP + CDP <=> ADP + CTP (R00570, EC 2.7.4.6). Catalysed by nucleoside-diphosphate kinase: Bma-ndk-1, Bm8255.

[Reaction sequence 2]
Step 1: Pantothenate => D-4'-Phosphopantothenate. ATP + Pantothenate <=> ADP + D-4'-Phosphopantothenate (R03018, EC 2.7.1.33). Catalysed by type II pantothenate kinase: Bm2143 (BM_BM2143).
Step 2: D-4'-Phosphopantothenate => (R)-4'-Phosphopantothenoyl-L-cysteine. ATP + D-4'-Phosphopantothenate + L-Cysteine <=> AMP + Diphosphate + (R)-4'-Phosphopantothenoyl-L-cysteine (R04230, EC 6.3.2.51). Catalysed by phosphopantothenate---cysteine ligase (ATP): Bm13973 (BM_BM13973).
Step 3: (R)-4'-Phosphopantothenoyl-L-cysteine => Pantetheine 4'-phosphate. (R)-4'-Phosphopantothenoyl-L-cysteine <=> Pantetheine 4'-phosphate + CO2 (R03269, EC 4.1.1.36). Catalysed by phosphopantothenoylcysteine decarboxylase: Bm3597 (BM_BM3597).
Step 4: Pantetheine 4'-phosphate => Dephospho-CoA. ATP + Pantetheine 4'-phosphate <=> Diphosphate + Dephospho-CoA (R03035, EC 2.7.7.3). Catalysed by phosphopantetheine adenylyltransferase / dephospho-CoA kinase: Bm6972 (BM_BM6972).
Step 5: Dephospho-CoA => CoA. ATP + Dephospho-CoA <=> ADP + CoA (R00130, EC 2.7.1.24). Catalysed by phosphopantetheine adenylyltransferase / dephospho-CoA kinase: Bm6972.

[Reaction sequence 3]
Step 1: IMP => N6-(1,2-Dicarboxyethyl)-AMP. GTP + IMP + L-Aspartate <=> GDP + Orthophosphate + N6-(1,2-Dicarboxyethyl)-AMP (R01135, EC 6.3.4.4). Catalysed by adenylosuccinate synthase: Bma-adss-1 (BM_BM13838).
Step 2: N6-(1,2-Dicarboxyethyl)-AMP => AMP. N6-(1,2-Dicarboxyethyl)-AMP <=> Fumarate + AMP (R01083, EC 4.3.2.2). Catalysed by adenylosuccinate lyase: Bma-adsl-1 (BM_BM13967).
Step 3: AMP => ADP. ATP + AMP <=> 2 ADP (R00127, EC 2.7.4.3). Catalysed by adenylate kinase: Bm11432 (BM_BM11432).
Step 4: ADP => ATP. ATP + NDP <=> ADP + Nucleoside triphosphate (R00331, EC 2.7.4.6). Catalysed by nucleoside-diphosphate kinase: Bma-ndk-1, Bm8255.

[Reaction sequence 4]
Step 1: Octanoyl-[acp] => [Glycine cleavage system H]-N6-octanoyl-L-lysine. Octanoyl-[acp] + Glycine cleavage system H <=> [Glycine cleavage system H]-N6-octanoyl-L-lysine + Acyl-carrier protein (R12428, EC 2.3.1.181). Catalysed by lipoyl(octanoyl) transferase 2: Bm10007 (BM_BM10007).
Step 2: [Glycine cleavage system H]-N6-octanoyl-L-lysine => Dihydrolipoylprotein. [Glycine cleavage system H]-N6-octanoyl-L-lysine + [Fe-S] cluster scaffold protein carrying a [4Fe-4S]2+ cluster + 2 S-Adenosyl-L-methionine + 2 Reduced [2Fe-2S] ferredoxin + 8 H+ <=> Dihydrolipoylprotein + [Fe-S] cluster scaffold protein + 2 Hydrogen sulfide + 4 Fe2+ + 2 L-Methionine + 2 5'-Deoxyadenosine + 2 Oxidized [2Fe-2S] ferredoxin (R12424, EC 2.8.1.8). Catalysed by lipoyl synthase: Bm5051 (BM_BM5051).
Step 3: Dihydrolipoylprotein => Enzyme N6-(dihydrolipoyl)lysine. Dihydrolipoylprotein + Lipoyl-carrier protein E2 <=> Glycine cleavage system H + Enzyme N6-(dihydrolipoyl)lysine (R12432, EC 2.3.1.204). Catalysed by lipoyltransferase 1: Bm2778 (BM_BM2778).

[Reaction sequence 5]
Step 1: L-Glutamate => gamma-L-Glutamyl-L-cysteine. ATP + L-Glutamate + L-Cysteine <=> ADP + Orthophosphate + gamma-L-Glutamyl-L-cysteine (R00894, EC 6.3.2.2). Catalysed by glutamate---cysteine ligase catalytic subunit: Bma-gcs-1 (BM_BM3889); glutamate---cysteine ligase regulatory subunit: Bm3077 (BM_BM3077).
Step 2: gamma-L-Glutamyl-L-cysteine => Glutathione. ATP + gamma-L-Glutamyl-L-cysteine + Glycine <=> ADP + Orthophosphate + Glutathione (R00497, EC 6.3.2.3). Catalysed by glutathione synthase: Bma-gss-1 (BM_BM5145).

[Reaction sequence 6 (genes listed for only part of it)]
Step 1: D-Glucose 1-phosphate => UDP-glucose. UTP + D-Glucose 1-phosphate <=> Diphosphate + UDP-glucose (R00289, EC 2.7.7.9). Catalysed by UTP--glucose-1-phosphate uridylyltransferase: Bm13963 (BM_BM13963), Bm9531 (BM_BM9531).
Step 2: UDP-glucose => UDP-glucuronate. UDP-glucose + H2O + 2 NAD+ <=> UDP-glucuronate + 2 NADH + 2 H+ (R00286, EC 1.1.1.22). Catalysed by UDPglucose 6-dehydrogenase: Bma-sqv-4 (BM_BM3695).
Step 3: UDP-glucuronate => beta-D-Glucuronoside. UDP-glucuronate + ROH <=> UDP + beta-D-Glucuronoside (R01383, EC 2.4.1.17). Catalysed by glucuronosyltransferase: Bm17378 (BM_BM17378).
Step 4: beta-D-Glucuronoside => D-Glucuronate. H2O + beta-D-Glucuronoside <=> D-Glucuronate + Alcohol (R01478, EC 3.2.1.31). Catalysed by beta-glucuronidase: Bm7253 (BM_BM7253).
Step 5: D-Glucuronate => L-Gulonate. L-Gulonate + NADP+ <=> D-Glucuronate + NADPH + H+ (R01481, EC 1.1.1.2). Catalysed by alcohol dehydrogenase (NADP+): Bm9132 (BM_BM9132).
Step 6: L-Gulonate => L-Gulono-1,4-lactone. Reaction R02933.
Step 7: L-Gulono-1,4-lactone => Ascorbate. Reaction R03184 then R00647 or R10053.

[Reaction sequence 7]
Step 1: Octanoyl-[acp] => [Lipoyl-carrier protein E2]-N6-octanoyl-L-lysine. Octanoyl-[acp] + Lipoyl-carrier protein E2 <=> [Lipoyl-carrier protein E2]-N6-octanoyl-L-lysine + Acyl-carrier protein (R12427, EC 2.3.1.181). Catalysed by lipoyltransferase 1: Bm2778.
Step 2: [Lipoyl-carrier protein E2]-N6-octanoyl-L-lysine => Enzyme N6-(dihydrolipoyl)lysine. [Lipoyl-carrier protein E2]-N6-octanoyl-L-lysine + [Fe-S] cluster scaffold protein carrying a [4Fe-4S]2+ cluster + 2 S-Adenosyl-L-methionine + 2 Reduced [2Fe-2S] ferredoxin + 8 H+ <=> Enzyme N6-(dihydrolipoyl)lysine + [Fe-S] cluster scaffold protein + 2 Hydrogen sulfide + 4 Fe2+ + 2 L-Methionine + 2 5'-Deoxyadenosine + 2 Oxidized [2Fe-2S] ferredoxin (R12423, EC 2.8.1.8). Catalysed by lipoyl synthase: Bm5051.
Step 3: From the substrate of step 1: Octanoyl-[acp] => [Glycine cleavage system H]-N6-octanoyl-L-lysine. Reaction R12428 (Bm10007), as in step 1 of reaction sequence 4.
Step 4: [Glycine cleavage system H]-N6-octanoyl-L-lysine => Dihydrolipoylprotein. Reaction R12424 (Bm5051), as in step 2 of reaction sequence 4.

[Reaction sequence 8 (genes listed for only part of it)]
Step 1: GTP => (8S)-3',8-Cyclo-7,8-dihydroguanosine 5'-triphosphate. Reaction R09394.
Step 2: (8S)-3',8-Cyclo-7,8-dihydroguanosine 5'-triphosphate => Precursor Z. Reaction R11372.
Step 3: Precursor Z => Molybdopterin. Precursor Z + 2 Thiocarboxy-[sulfur-carrier protein] <=> Molybdopterin + 2 Sulfur-carrier protein (R09395, EC 2.8.1.12). Catalysed by molybdopterin synthase catalytic subunit: Bma-nmrk-1 (BM_BM6035).
Step 4: Molybdopterin => Adenylated molybdopterin. ATP + Molybdopterin <=> Diphosphate + Adenylated molybdopterin (R09726, EC 2.7.7.75). Catalysed by gephyrin: Bm5625 (BM_BM5625).
Step 5: Adenylated molybdopterin => Molybdoenzyme molybdenum cofactor. Adenylated molybdopterin + Molybdate <=> Molybdoenzyme molybdenum cofactor + AMP + H2O (R09735, EC 2.10.1.1). Catalysed by gephyrin: Bm5625.

[Further reactions]
L-Glutamate => L-Glutamyl-tRNA(Glu). tRNA(Glu) + L-Glutamate + ATP <=> L-Glutamyl-tRNA(Glu) + Diphosphate + AMP (R05578, EC 6.1.1.17). Catalysed by glutamyl-tRNA synthetase: Bma-ears-2 (BM_BM347); bifunctional glutamyl/prolyl-tRNA synthetase: Bma-pars-1.1 (BM_BM5875).
Protoporphyrin => Heme. Protoporphyrin + Fe2+ <=> Heme + 2 H+ (R00310, EC 4.98.1.1). Catalysed by protoporphyrin/coproporphyrin ferrochelatase: Bma-fecl-1 (BM_BM4889).
Malonyl-[acp] methyl ester => 3-Ketoglutaryl-[acp] methyl ester. Malonyl-[acp] methyl ester + Malonyl-[acyl-carrier protein] <=> 3-Ketoglutaryl-[acp] methyl ester + CO2 + Acyl-carrier protein (R10115, EC 2.3.1.179). Catalysed by 3-oxoacyl-[acyl-carrier-protein] synthase II: Bm13845 (BM_BM13845).
Glutaryl-[acp] methyl ester => 3-Ketopimeloyl-[acp] methyl ester. Glutaryl-[acp] methyl ester + Malonyl-[acyl-carrier protein] <=> 3-Ketopimeloyl-[acp] methyl ester + CO2 + Acyl-carrier protein (R10119, EC 2.3.1.179). Catalysed by 3-oxoacyl-[acyl-carrier-protein] synthase II: Bm13845.
Riboflavin => FMN. ATP + Riboflavin <=> ADP + FMN (R00549, EC 2.7.1.26). Catalysed by riboflavin kinase: Bm1427 (BM_BM1427).
FMN => FAD. ATP + FMN <=> Diphosphate + FAD (R00161, EC 2.7.7.2). Catalysed by FAD synthetase: Bma-flad-1 (BM_BM5400).
2-Methoxy-6-all-trans-polyprenyl-1,4-benzoquinol => 5-Methoxy-2-methyl-3-(all-trans-polyprenyl)benzene-1,4-diol. S-Adenosyl-L-methionine + 2-Methoxy-6-all-trans-polyprenyl-1,4-benzoquinol <=> S-Adenosyl-L-homocysteine + 5-Methoxy-2-methyl-3-(all-trans-polyprenyl)benzene-1,4-diol (R09737, EC 2.1.1.201). Catalysed by 2-methoxy-6-polyprenyl-1,4-benzoquinol methylase: Bma-coq-5 (BM_BM13866).
5-Methoxy-2-methyl-3-(all-trans-polyprenyl)benzene-1,4-diol => 3-Demethylubiquinol. 5-Methoxy-2-methyl-3-(all-trans-polyprenyl)benzene-1,4-diol + Reduced acceptor + Oxygen <=> 3-Demethylubiquinol + Acceptor + H2O (R12067, EC 1.14.99.60). Catalysed by 3-demethoxyubiquinol 3-hydroxylase: Bma-clk-1 (BM_BM7374).
Coproporphyrin III => Fe-coproporphyrin III. Fe-coproporphyrin III + 2 H+ <=> Coproporphyrin III + Fe2+ (R11329, EC 4.99.1.9). Catalysed by protoporphyrin/coproporphyrin ferrochelatase: Bma-fecl-1.
L-Formylkynurenine => L-Kynurenine. L-Formylkynurenine + H2O <=> Formate + L-Kynurenine (R01959, EC 3.5.1.9). Catalysed by arylformamidase: Bm11052 (BM_BM11052).
Nicotinate D-ribonucleotide => Deamino-NAD+. ATP + Nicotinate D-ribonucleotide <=> Diphosphate + Deamino-NAD+ (R03005, EC 2.7.7.1, 2.7.7.18). Catalysed by nicotinamide mononucleotide adenylyltransferase: Bm3639 (BM_BM3639).
3-Methoxy-4-hydroxy-5-polyprenylbenzoate => 2-Polyprenyl-6-methoxyphenol. 3-Methoxy-4-hydroxy-5-polyprenylbenzoate <=> 2-Polyprenyl-6-methoxyphenol + CO2 (R08772, EC 4.1.1.130). Catalysed by 4-hydroxy-3-methoxy-5-polyprenylbenzoate decarboxylase: Bma-coq-4 (BM_BM7871).
2-Polyprenyl-3-methyl-6-methoxy-1,4-benzoquinone => 2-Polyprenyl-3-methyl-5-hydroxy-6-methoxy-1,4-benzoquinone. 2-Polyprenyl-3-methyl-6-methoxy-1,4-benzoquinone + NADH + Oxygen <=> 2-Polyprenyl-3-methyl-5-hydroxy-6-methoxy-1,4-benzoquinone + NAD+ + H2O (R13408, EC 1.14.13.253). Catalysed by 3-demethoxyubiquinone 3-hydroxylase (NADH): Bma-clk-1.
D-Fructose 6-phosphate => D-Mannose 6-phosphate. D-Mannose 6-phosphate <=> D-Fructose 6-phosphate (R00772, EC 5.3.1.8). Catalysed by mannose-6-phosphate isomerase: Bm13978 (BM_BM13978), Bm1963 (BM_BM1963).
D-Mannose 1-phosphate => GDP-mannose. GTP + D-Mannose 1-phosphate <=> Diphosphate + GDP-mannose (R00885, EC 2.7.7.13). Catalysed by mannose-1-phosphate guanylyltransferase: Bm13831 (BM_BM13831), Bm6614 (BM_BM6614).
Dihydropteroate => Dihydrofolate. ATP + Dihydropteroate + L-Glutamate <=> ADP + Orthophosphate + Dihydrofolate (R02237, EC 6.3.2.17). Catalysed by folylpolyglutamate synthase: Bm3566 (BM_BM3566).
Dihydrofolate <=> Tetrahydrofolate. Tetrahydrofolate + NAD+ <=> Dihydrofolate + NADH + H+ (R00936, EC 1.5.1.3). Catalysed by dihydrofolate reductase: Bma-dhfr-1 (BM_BM2626).
Dihydrofolate <=> Tetrahydrofolate. Tetrahydrofolate + NADP+ <=> Dihydrofolate + NADPH + H+ (R00939, EC 1.5.1.3). Catalysed by dihydrofolate reductase: Bma-dhfr-1.
Pyridoxine phosphate => Pyridoxal phosphate. Pyridoxine phosphate + Oxygen <=> Hydrogen peroxide + Pyridoxal phosphate (R00278, EC 1.4.3.5). Catalysed by pyridoxamine 5'-phosphate oxidase: Bm4511 (BM_BM4511).
Thiamine => Thiamin diphosphate. ATP + Thiamine <=> AMP + Thiamin diphosphate (R00619, EC 2.7.6.2). Catalysed by thiamine pyrophosphokinase: Bma-tpk-1 (BM_BM7513).
Orotate + 5-Phospho-alpha-D-ribose 1-diphosphate => Orotidine 5'-phosphate. Orotidine 5'-phosphate + Diphosphate <=> Orotate + 5-Phospho-alpha-D-ribose 1-diphosphate (R01870, EC 2.4.2.10). Catalysed by uridine monophosphate synthetase: Bm5636 (BM_BM5636).
Orotidine 5'-phosphate => UMP. Orotidine 5'-phosphate <=> UMP + CO2 (R00965, EC 4.1.1.23). Catalysed by uridine monophosphate synthetase: Bm5636.
L-Valine <=> 3-Methyl-2-oxobutanoic acid. L-Valine + 2-Oxoglutarate <=> 3-Methyl-2-oxobutanoic acid + L-Glutamate (R01214, EC 2.6.1.42). Catalysed by branched-chain amino acid aminotransferase: Bma-bcat-1 (BM_BM4739).
3-Aminopropanal => beta-Alanine. 3-Aminopropanal + NAD+ + H2O <=> beta-Alanine + NADH + H+ (R00904, EC 1.2.1.3). Catalysed by aldehyde dehydrogenase (NAD+): Bm5599 (BM_BM5599).
Tetrahydrofolate => 5,10-Methylenetetrahydrofolate. 5,10-Methylenetetrahydrofolate + Glycine + H2O <=> Tetrahydrofolate + L-Serine (R00945, EC 2.1.2.1). Catalysed by glycine hydroxymethyltransferase: Bma-mel-32 (BM_BM13947).
Vitamin K1 epoxide => Phylloquinone. Phylloquinone + Oxidized dithiothreitol + H2O <=> Vitamin K1 epoxide + Dithiothreitol (R03511, EC 1.17.4.4). Catalysed by vitamin-K-epoxide reductase (warfarin-sensitive): Bm605 (BM_BM605).
Heme => Heme O. Heme + H2O + trans,trans-Farnesyl diphosphate <=> Heme O + Diphosphate (R07411, EC 2.5.1.141). Catalysed by heme o synthase: Bma-cox-10 (BM_BM6580).
Heme O => Heme A. Heme O + H2O + 2 Acceptor <=> Heme A + 2 Reduced acceptor (R07412, EC 1.17.99.9). Catalysed by heme a synthase: Bma-cox-15 (BM_BM5613).
GTP => 7,8-Dihydroneopterin 3'-triphosphate. GTP + H2O <=> 7,8-Dihydroneopterin 3'-triphosphate + Formate (R00424, EC 3.5.4.16). Catalysed by GTP cyclohydrolase IA: Bma-cat-4 (BM_BM3774).
7,8-Dihydroneopterin 3'-triphosphate => 6-Pyruvoyltetrahydropterin. 7,8-Dihydroneopterin 3'-triphosphate <=> 6-Pyruvoyltetrahydropterin + Triphosphate (R04286, EC 4.2.3.12). Catalysed by 6-pyruvoyltetrahydropterin/6-carboxytetrahydropterin synthase: Bma-ptps-1 (BM_BM1701).
6-Pyruvoyltetrahydropterin => Tetrahydrobiopterin. Tetrahydrobiopterin + 2 NADP+ <=> 6-Pyruvoyltetrahydropterin + 2 NADPH + 2 H+ (R08208, EC 1.1.1.153). Catalysed by sepiapterin reductase: Bm9712 (BM_BM9712).
2,3-Epoxymenaquinone => Menaquinone. 2,3-Epoxymenaquinone + Dithiothreitol <=> Menaquinone + Oxidized dithiothreitol + H2O (R09992, EC 1.17.4.4). Catalysed by vitamin-K-epoxide reductase (warfarin-sensitive): Bm605.
NAD+ => NADP+. ATP + NAD+ <=> ADP + NADP+ (R00104, EC 2.7.1.23). Catalysed by NAD+ kinase: Bm6303 (BM_BM6303).
Dihydrofolate <=> Folate. Dihydrofolate + NAD+ <=> Folate + NADH + H+ (R02235, EC 1.5.1.3). Catalysed by dihydrofolate reductase: Bma-dhfr-1.
Folate => Tetrahydrofolate. Tetrahydrofolate + 2 NAD+ <=> Folate + 2 NADH + 2 H+ (R00937, EC 1.5.1.3). Catalysed by dihydrofolate reductase: Bma-dhfr-1.
Tetrahydrofolate <=> THF-L-glutamate. ATP + Tetrahydrofolate + L-Glutamate <=> ADP + Orthophosphate + THF-L-glutamate (R00942, EC 6.3.2.17). Catalysed by folylpolyglutamate synthase: Bm3566.
Folate => Tetrahydrofolate. Tetrahydrofolate + 2 NADP+ <=> Folate + 2 NADPH + 2 H+ (R00940, EC 1.5.1.3). Catalysed by dihydrofolate reductase: Bma-dhfr-1.
Dihydrofolate <=> Folate. Dihydrofolate + NADP+ <=> Folate + NADPH + H+ (R02236, EC 1.5.1.3). Catalysed by dihydrofolate reductase: Bma-dhfr-1.
Enzyme N6-(dihydrolipoyl)lysine <=> Enzyme N6-(lipoyl)lysine. Enzyme N6-(dihydrolipoyl)lysine + NAD+ <=> Enzyme N6-(lipoyl)lysine + NADH + H+ (R07618, EC 1.8.1.4). Catalysed by dihydrolipoyl dehydrogenase: Bma-dld-1 (BM_BM13832).
Pyridoxal <=> Pyridoxal phosphate. ATP + Pyridoxal <=> ADP + Pyridoxal phosphate (R00174, EC 2.7.1.35). Catalysed by pyridoxine kinase: Bma-pdxk-1 (BM_BM4525).
L-Methionine => S-Adenosyl-L-methionine. Orthophosphate + Diphosphate + S-Adenosyl-L-methionine <=> ATP + L-Methionine + H2O (R00177, EC 2.5.1.6). Catalysed by S-adenosylmethionine synthetase: Bm13857 (BM_BM13857).
Pyridoxine <=> Pyridoxine phosphate. ATP + Pyridoxine <=> ADP + Pyridoxine phosphate (R01909, EC 2.7.1.35). Catalysed by pyridoxine kinase: Bma-pdxk-1.
3-(4-Hydroxyphenyl)pyruvate => Homogentisate. 3-(4-Hydroxyphenyl)pyruvate + Oxygen <=> Homogentisate + CO2 (R02521, EC 1.13.11.27). Catalysed by 4-hydroxyphenylpyruvate dioxygenase: Bm2502 (BM_BM2502).
L-Cysteine => [Enzyme]-S-sulfanylcysteine. [Enzyme]-cysteine + L-Cysteine <=> [Enzyme]-S-sulfanylcysteine + L-Alanine (R07460, EC 2.8.1.7). Catalysed by cysteine desulfurase: Bm13868 (BM_BM13868).
7,8-Dihydrobiopterin => Tetrahydrobiopterin. Tetrahydrobiopterin + NADP+ <=> 7,8-Dihydrobiopterin + NADPH + H+ (R11765, EC 1.5.1.3). Catalysed by dihydrofolate reductase: Bma-dhfr-1.
THF-polyglutamate <=> THF-polyglutamate. ATP + THF-polyglutamate(n) + L-Glutamate <=> ADP + Orthophosphate + THF-polyglutamate(n+1) (R04241, EC 6.3.2.17). Catalysed by folylpolyglutamate synthase: Bm3566.

The pathway described above: Biosynthesis of cofactors - Brugia malayi (filaria)
KEGG pathway bmy01240
Class: Pathway map

[Modules complete in this genome]
Adenine ribonucleotide biosynthesis, IMP => ADP,ATP (M00049)
Pyrimidine ribonucleotide biosynthesis, UMP => UDP/UTP,CDP/CTP (M00052)
Glutathione biosynthesis, glutamate => glutathione (M00118)
Coenzyme A biosynthesis, pantothenate => CoA (M00120)
Tetrahydrobiopterin biosynthesis, GTP => BH4 (M00842)
Lipoic acid biosynthesis, eukaryotes, octanoyl-ACP => dihydrolipoyl-H (M00882)
Lipoic acid biosynthesis, animals and bacteria, octanoyl-ACP => dihydrolipoyl-H => dihydrolipoyl-E2 (M00883)
